rhtoGEM (SysBioChalmers/workshops): Reactions with no subsystem (part 8 of 9)
Organism: Rhodotorula toruloides
1602 reactions and 323 genes.

reaction | equation | compartment | EC | gene rule | PMID
r_1576: 2-methyl-1-butanol transport | 2-methylbutanol [cytoplasm] <=> 2-methylbutanol [mitochondrion] | several | - | - | -
r_1578: 2-methylbutanal transport | 2-methylbutanal [cytoplasm] <=> 2-methylbutanal [extracellular] | several | - | - | -
r_1579: 2-methylbutanal transport | 2-methylbutanal [cytoplasm] <=> 2-methylbutanal [mitochondrion] | several | - | - | -
r_1582: 2-methylpropanal transport | isobutyraldehyde [cytoplasm] <=> isobutyraldehyde [extracellular] | several | - | - | -
r_1583: 2-methylpropanal transport | isobutyraldehyde [cytoplasm] <=> isobutyraldehyde [mitochondrion] | several | - | - | -
r_1590: 2-phenylethanol transport | 2-phenylethanol [extracellular] <=> 2-phenylethanol [cytoplasm] | several | - | - | -
r_1591: 2-phenylethanol transport | 2-phenylethanol [mitochondrion] <=> 2-phenylethanol [cytoplasm] | several | - | - | -
r_1595: 3-carboxy-4-methyl-2-oxopentanoate transport | (2S)-2-isopropyl-3-oxosuccinate [cytoplasm] <=> (2S)-2-isopropyl-3-oxosuccinate [mitochondrion] | several | - | - | -
r_1597: 3-methyl-oxopentanoate trasport | (S)-3-methyl-2-oxopentanoate [extracellular] <=> (S)-3-methyl-2-oxopentanoate [cytoplasm] | several | - | - | -
r_1596: 3-methyl-2-oxopentanoate transport | (S)-3-methyl-2-oxopentanoate [cytoplasm] <=> (S)-3-methyl-2-oxopentanoate [mitochondrion] | several | - | - | -
r_1599: 3-methylbutanal transport | 3-methylbutanal [cytoplasm] <=> 3-methylbutanal [extracellular] | several | - | - | -
r_1600: 3-methylbutanal transport | 3-methylbutanal [cytoplasm] <=> 3-methylbutanal [mitochondrion] | several | - | - | -
r_1601: 3-octaprenyl-4-hydroxybenzoate transport | 3-hexaprenyl-4-hydroxybenzoic acid [cytoplasm] <=> 3-hexaprenyl-4-hydroxybenzoic acid [mitochondrion] | several | - | - | -
r_1603: 4-amino-5-hydroxymethyl-2-methylpyrimidine synthetase | 5'-phosphoribosyl-5-aminoimidazole + 2 H+ => 4-amino-5-hydroxymethyl-2-methylpyrimidine + glycolaldehyde + phosphate | cytoplasm | - | RHTO_04330 | -
r_1812: glycoaldehyde transport | glycolaldehyde [cytoplasm] <=> glycolaldehyde [mitochondrion] | several | - | - | -
r_1813: glycoaldehyde transport | glycolaldehyde [extracellular] <=> glycolaldehyde [cytoplasm] | several | - | - | -
r_1609: 4-hydroxy-2-oxoglutarate transport | 4-hydroxy-2-oxoglutarate [cytoplasm] <=> 4-hydroxy-2-oxoglutarate [mitochondrion] | several | - | - | -
r_1610: 4-hydroxy-2-oxoglutarate transport | 4-hydroxy-2-oxoglutarate [cytoplasm] <=> 4-hydroxy-2-oxoglutarate [peroxisome] | several | - | - | -
r_1611: 4-hydroxybenzoate transport | 4-hydroxybenzoate [cytoplasm] <=> 4-hydroxybenzoate [mitochondrion] | several | - | - | -
r_1623: 5-formethyltetrahydrofolate cyclo-ligase | 5-formyltetrahydrofolic acid + ATP => 5,10-methenyl-THF + ADP + phosphate | mitochondrion | - | RHTO_04964 | -
r_1628: 7,8-diaminononanoate transport | 7,8-diaminononanoate [extracellular] <=> 7,8-diaminononanoate [cytoplasm] | several | - | - | -
r_1632: acetaldehyde transport | acetaldehyde [mitochondrion] <=> acetaldehyde [cytoplasm] | several | - | - | -
r_1633: acetaldehyde transport | acetaldehyde [extracellular] <=> acetaldehyde [cytoplasm] | several | - | - | -
r_1637: acetyl-CoA transport | acetyl-CoA [cytoplasm] <=> acetyl-CoA [nucleus] | several | - | - | -
r_1638: acetylcarnitine transport | O-acetylcarnitine [peroxisome] => O-acetylcarnitine [cytoplasm] | several | - | - | -
r_1644: ADP transport | ADP [cytoplasm] <=> ADP [nucleus] | several | - | - | -
r_1645: ADP transport | ADP [cytoplasm] <=> ADP [endoplasmic reticulum] | several | - | - | -
r_1656: AMP transport | AMP [nucleus] <=> AMP [cytoplasm] | several | - | - | -
r_1660: ATP diffusion | ATP [cytoplasm] <=> ATP [nucleus] | several | - | - | -
r_1661: ATP transport | ATP [cytoplasm] <=> ATP [endoplasmic reticulum] | several | - | - | -
r_1667: bicarbonate formation | carbon dioxide + H2O <=> bicarbonate + H+ | cytoplasm | - | RHTO_04980 | -
r_1669: bicarbonate transport | bicarbonate [cytoplasm] <=> bicarbonate [nucleus] | several | - | - | -
r_1676: ceramide transport | ceramide-1 (C24) [Golgi] <=> ceramide-1 (C24) [endoplasmic reticulum] | several | - | - | -
r_0260: ceramide-1 hydroxylase (24C) | ceramide-1 (C24) + H+ + NADPH + oxygen => ceramide-2' (C24) + H2O + NADP(+) | endoplasmic reticulum | 1.-.-.- | RHTO_04128 | -
r_1121: ceramide-2' (sphinganine:n-C24:0OH) transport | ceramide-2' (C24) [endoplasmic reticulum] <=> ceramide-2' (C24) [Golgi] | several | - | - | -
r_1677: ceramide transport | ceramide-2 (C24) [Golgi] <=> ceramide-2 (C24) [endoplasmic reticulum] | several | - | - | -
r_0267: ceramide-3 synthase (24C) | ceramide-2 (C24) + H+ + NADPH + oxygen => ceramide-3 (C24) + H2O + NADP(+) | endoplasmic reticulum | 1.-.-.- | RHTO_04128 | -
r_0269: ceramide-4 synthase (24C) | ceramide-3 (C24) + H+ + NADPH + oxygen => ceramide-4 (C24) + H2O + NADP(+) | endoplasmic reticulum | 1.-.-.- | RHTO_04128 | -
r_1678: ceramide transport | ceramide-4 (C24) [Golgi] <=> ceramide-4 (C24) [endoplasmic reticulum] | several | - | - | -
r_1123: ceramide-3 (Phytosphingosine:n-C24:0OH) transport | ceramide-3 (C24) [endoplasmic reticulum] <=> ceramide-3 (C24) [Golgi] | several | - | - | -
r_1679: ceramide transport | ceramide-1 (C26) [Golgi] <=> ceramide-1 (C26) [endoplasmic reticulum] | several | - | - | -
r_0262: ceramide-1 hydroxylase (26C) | ceramide-1 (C26) + H+ + NADPH + oxygen => ceramide-2' (C26) + H2O + NADP(+) | endoplasmic reticulum | 1.-.-.- | RHTO_04128 | -
r_1122: ceramide-2' (sphinganine:n-C26:0OH) transport | ceramide-2' (C26) [endoplasmic reticulum] <=> ceramide-2' (C26) [Golgi] | several | - | - | -
r_1680: ceramide transport | ceramide-2 (C26) [Golgi] <=> ceramide-2 (C26) [endoplasmic reticulum] | several | - | - | -
r_0268: ceramide-3 synthase (26C) | ceramide-2 (C26) + H+ + NADPH + oxygen => ceramide-3 (C26) + H2O + NADP(+) | endoplasmic reticulum | 1.-.-.- | RHTO_04128 | -
r_0270: ceramide-4 synthase (26C) | ceramide-3 (C26) + H+ + NADPH + oxygen => ceramide-4 (C26) + H2O + NADP(+) | endoplasmic reticulum | 1.-.-.- | RHTO_04128 | -
r_1681: ceramide transport | ceramide-4 (C26) [Golgi] <=> ceramide-4 (C26) [endoplasmic reticulum] | several | - | - | -
r_1124: ceramide-3 (Phytosphingosine:n-C26:0OH) transport | ceramide-3 (C26) [endoplasmic reticulum] <=> ceramide-3 (C26) [Golgi] | several | - | - | -
r_1691: CO2 transport | carbon dioxide [cytoplasm] <=> carbon dioxide [endoplasmic reticulum] | several | - | - | -
r_1694: CO2 transport | carbon dioxide [nucleus] <=> carbon dioxide [cytoplasm] | several | - | - | -
r_1695: CO2 transport | carbon dioxide [cytoplasm] <=> carbon dioxide [peroxisome] | several | - | - | -
r_1696: CO2 transport | carbon dioxide [cytoplasm] <=> carbon dioxide [mitochondrion] | several | - | - | -
r_1697: CO2 transport | carbon dioxide [cytoplasm] <=> carbon dioxide [extracellular] | several | - | - | -
r_1698: coenzyme A transport | coenzyme A [cytoplasm] <=> coenzyme A [endoplasmic reticulum] | several | - | - | -
r_1699: coenzyme A transport | coenzyme A [cytoplasm] <=> coenzyme A [nucleus] | several | - | - | -
r_1700: coenzyme A transport | coenzyme A [peroxisome] <=> coenzyme A [cytoplasm] | several | - | - | -
r_1703: cytidylate kinase (CMP) | ATP + CMP => ADP + CDP | cytoplasm | - | RHTO_06216 | -
r_1675: CDP transport | CDP [cytoplasm] <=> CDP [nucleus] | several | - | - | -
r_1704: cytidylate kinase (dCMP) | ATP + dCMP <=> ADP + dCDP | cytoplasm | - | RHTO_06216 | -
r_1721: dCDP transport | dCDP [cytoplasm] <=> dCDP [nucleus] | several | - | - | -
r_1707: D-arabinose transport | D-arabinose [extracellular] <=> D-arabinose [cytoplasm] | several | - | - | -
r_0320: D-arabinose 1-dehydrogenase (NAD) | D-arabinose + NAD => D-arabinono-1,4-lactone + H+ + NADH | cytoplasm | 1.1.1.116 | RHTO_05579 | -
r_1708: D-erythrose 4-phosphate transport | D-erythrose 4-phosphate [cytoplasm] <=> D-erythrose 4-phosphate [mitochondrion] | several | - | - | -
r_1713: D-glucosamine 6-phosphate uniport | alpha-D-glucosamine 6-phosphate [extracellular] <=> alpha-D-glucosamine 6-phosphate [cytoplasm] | several | - | - | -
r_1717: D-sorbitol transport | D-glucitol [extracellular] <=> D-glucitol [cytoplasm] | several | - | - | -
r_1719: D-xylose transport | D-xylose [extracellular] <=> D-xylose [cytoplasm] | several | - | RHTO_01630 or RHTO_03448 or RHTO_07444 or RHTO_06801 or RHTO_06080 or RHTO_01923 | -
r_1726: deamino-NAD+ diffusion | deamido-NAD(+) [cytoplasm] <=> deamido-NAD(+) [nucleus] | several | - | - | -
r_1728: deoxyadenosine transport | 2'-deoxyadenosine [extracellular] => 2'-deoxyadenosine [cytoplasm] | several | - | - | -
r_1733: deoxyinosine transport | 2'-deoxyinosine [extracellular] => 2'-deoxyinosine [cytoplasm] | several | - | - | -
r_1737: dGDP transport | dGDP [cytoplasm] <=> dGDP [nucleus] | several | - | - | -
r_1743: dihydrofolate transport | dihydrofolic acid [cytoplasm] <=> dihydrofolic acid [mitochondrion] | several | - | - | -
r_1745: dihydropteroate transport | 7,8-dihydropteroate [cytoplasm] <=> 7,8-dihydropteroate [mitochondrion] | several | - | - | -
r_1746: dihydroxyacetone phosphate transport | dihydroxyacetone phosphate [mitochondrion] <=> dihydroxyacetone phosphate [cytoplasm] | several | - | - | -
r_3535: dihydroxyacetone phosphate transport, cytoplasm-ER membrane | dihydroxyacetone phosphate [cytoplasm] <=> dihydroxyacetone phosphate [endoplasmic reticulum membrane] | several | - | - | -
r_3582: dihydroxyacetone phosphate transport, cytoplasm-lipid particle | dihydroxyacetone phosphate [cytoplasm] <=> dihydroxyacetone phosphate [lipid particle] | several | - | - | -
r_1747: diphosphate transport | diphosphate [cytoplasm] <=> diphosphate [peroxisome] | several | - | - | -
r_1748: dolichol phosphate transport | dolichyl phosphate [cytoplasm] <=> dolichyl phosphate [endoplasmic reticulum] | several | - | - | -
r_4170: UDP-N-acetyl-D-glucosamine:dolichyl-phosphate N-acetyl-D-glucosamine phosphotransferase | dolichyl phosphate + UDP-N-acetyl-alpha-D-glucosamine <=> N-Acetyl-D-glucosaminyldiphosphodolichol + UMP | endoplasmic reticulum | 2.7.8.15 | RHTO_05521 | -
r_4313: Alpha-1,2-mannosyltransferase ALG9 (EC 2.4.1.259) (EC 2.4.1.261) (Asparagine-linked glycosylation protein 9) (Dol-P-Man:Man(6)GlcNAc(2)-PP-Dol alpha-1,2-mannosyltransferase) (Dol-P-Man:Man(8)GlcNAc(2)-PP-Dol alpha-1,2-mannosyltransferase) | dolichyl D-mannosyl phosphate + G10595 <=> dolichyl phosphate + H+ + G10596 | endoplasmic reticulum | 2.4.1.259, 2.4.1.261 | RHTO_00321 | -
r_4314: Alpha-1,2-mannosyltransferase ALG9 (EC 2.4.1.259) (EC 2.4.1.261) (Asparagine-linked glycosylation protein 9) (Dol-P-Man:Man(6)GlcNAc(2)-PP-Dol alpha-1,2-mannosyltransferase) (Dol-P-Man:Man(8)GlcNAc(2)-PP-Dol alpha-1,2-mannosyltransferase) | dolichyl D-mannosyl phosphate + G10597 <=> dolichyl phosphate + G00007 | endoplasmic reticulum | 2.4.1.259, 2.4.1.261 | RHTO_00321 | -
r_4316: Dol-P-Man:Man(7)GlcNAc(2)-PP-Dol alpha-1,6-mannosyltransferase (EC 2.4.1.260) (Asparagine-linked glycosylation protein 12) (Dolichyl-P-Man:Man(7)GlcNAc(2)-PP-dolichyl-alpha-1,6-mannosyltransferase) (Extracellular mutant protein 39) (Mannosyltransferase ALG12) | dolichyl D-mannosyl phosphate + G10596 <=> dolichyl phosphate + G10597 | endoplasmic reticulum | 2.4.1.260 | RHTO_05449 | -
r_4320: dolichyl beta-D-glucosyl phosphate:D-Man-alpha-(1->2)-D-Man-alpha-(1->2)-D-Man-alpha-(1->3)-[D-Man-alpha-(1->2)-D-Man-alpha-(1->3)-[D-Man-alpha-(1->2)-D-Man-alpha-(1->6)]-D-Man-alpha-(1->6)]-D-Man-beta-(1->4)-D-GlcNAc-beta-(1->4)-D-GlcNAc-diphosphodolichol alpha-1,3-glucosyltransferase | Dolichyl beta-D-glucosyl phosphate + G00007 <=> dolichyl phosphate + H+ + G10598 | endoplasmic reticulum | 2.4.1.267 | RHTO_07577 | -
r_4321: dolichyl beta-D-glucosyl phosphate:D-Glc-alpha-(1->3)-D-Man-alpha-(1->2)-D-Man-alpha-(1->2)-D-Man-alpha-(1->3)-[D-Man-alpha-(1->2)-D-Man-alpha-(1->3)-[D-Man-alpha-(1->2)-D-Man-alpha-(1->6)]-D-Man-alpha-(1->6)]-D-Man-beta-(1->4)-D-GlcNAc-beta-(1->4)-D-GlcNAc-diphosphodolichol alpha-1,3-glucosyltransferase | Dolichyl beta-D-glucosyl phosphate + G10598 <=> dolichyl phosphate + H+ + G10599 | endoplasmic reticulum | 2.4.1.265 | RHTO_02439 | -
r_4328: UDPglucose:dolichyl-phosphate beta-D-glucosyltransferase | dolichyl phosphate + UDP-D-glucose <=> UDP + Dolichyl beta-D-glucosyl phosphate | endoplasmic reticulum | 2.4.1.117 | RHTO_00715 | -
r_1750: dTTP uniport | dTTP [extracellular] <=> dTTP [cytoplasm] | several | - | - | -
r_4268: dTTP diphosphohydrolase | dTTP + H2O => diphosphate + dTMP + H+ | cytoplasm | 3.6.1.9 | RHTO_07202 | -
r_1751: dUDP diffusion | dUDP [cytoplasm] <=> dUDP [nucleus] | several | - | - | -
r_1752: dUMP transport | dUMP [cytoplasm] <=> dUMP [nucleus] | several | - | - | -
r_1766: farnesyl diphosphate transport | farnesyl diphosphate [cytoplasm] <=> farnesyl diphosphate [mitochondrion] | several | - | - | -
r_1790: FMN adenylyltransferase | ATP + FMN + H+ => diphosphate + FAD | mitochondrion | - | RHTO_00614 | -
r_1794: formate transport | formate [mitochondrion] => formate [cytoplasm] | several | - | - | -
r_1795: formate transport | formate [extracellular] <=> formate [cytoplasm] | several | - | - | -
r_1801: GDP transport | GDP [Golgi] <=> GDP [cytoplasm] | several | - | - | -
r_1802: GDP transport | GDP [cytoplasm] <=> GDP [nucleus] | several | - | - | -
r_1809: glycerol-3-phosphate shuttle | glycerol 3-phosphate [cytoplasm] <=> glycerol 3-phosphate [mitochondrion] | several | - | - | -
r_1823: guanosine transport | guanosine [extracellular] => guanosine [cytoplasm] | several | - | - | -
r_1824: H+ diffusion | H+ [extracellular] => H+ [cytoplasm] | several | - | - | -
r_1825: H+ diffusion | H+ [cytoplasm] <=> H+ [endoplasmic reticulum] | several | - | - | -
r_1826: H+ diffusion | H+ [cytoplasm] <=> H+ [Golgi] | several | - | - | -
r_1827: H+ diffusion | H+ [cytoplasm] <=> H+ [lipid particle] | several | - | - | -
r_1829: H+ diffusion | H+ [cytoplasm] <=> H+ [nucleus] | several | - | - | -
r_1830: H+ diffusion | H+ [cytoplasm] <=> H+ [peroxisome] | several | - | - | -
r_1831: H+ diffusion | H+ [cytoplasm] <=> H+ [vacuole] | several | - | - | -
r_1836: hexadecenoate (n-C16:1) transport | palmitoleate [extracellular] <=> palmitoleate [cytoplasm] | several | - | - | -
r_1775: fatty acid transport | palmitoleate [cytoplasm] <=> palmitoleate [peroxisome] | several | - | - | -
r_3511: palmitoleate transport, cytoplasm-ER membrane | palmitoleate [cytoplasm] <=> palmitoleate [endoplasmic reticulum membrane] | several | - | - | -
r_3572: hexadecenoate (n-C16:1) transport, cytoplasm-lipid particle | palmitoleate [cytoplasm] <=> palmitoleate [lipid particle] | several | - | - | -
r_3609: palmitoleate transport, cell envelope-cytoplasm | palmitoleate [cell envelope] <=> palmitoleate [cytoplasm] | several | - | - | -
r_1839: hydrogen peroxide transport | hydrogen peroxide [cytoplasm] <=> hydrogen peroxide [nucleus] | several | - | - | -
r_1840: hydroxymethylglutaryl-CoA transport | 3-hydroxy-3-methylglutaryl-CoA [cytoplasm] <=> 3-hydroxy-3-methylglutaryl-CoA [mitochondrion] | several | - | - | -
r_1842: hypoxanthine transport | hypoxanthine [extracellular] <=> hypoxanthine [cytoplasm] | several | - | - | -
r_1844: indole-3-acetaldehyde transport | indol-3-ylacetaldehyde [cytoplasm] <=> indol-3-ylacetaldehyde [mitochondrion] | several | - | - | -
r_1845: indole-3-acetaldehyde transport | indol-3-ylacetaldehyde [cytoplasm] <=> indol-3-ylacetaldehyde [extracellular] | several | - | - | -
r_1848: inosine transport | inosine [extracellular] => inosine [cytoplasm] | several | - | - | -
r_1852: IPC transport | inositol-P-ceramide B (C24) [Golgi] <=> inositol-P-ceramide B (C24) [endoplasmic reticulum] | several | - | - | -
r_1853: IPC transport | inositol-P-ceramide B' (C24) [Golgi] <=> inositol-P-ceramide B' (C24) [endoplasmic reticulum] | several | - | - | -
r_1854: IPC transport | inositol-P-ceramide C (C24) [Golgi] <=> inositol-P-ceramide C (C24) [endoplasmic reticulum] | several | - | - | -
r_1855: IPC transport | inositol-P-ceramide D (C24) [Golgi] <=> inositol-P-ceramide D (C24) [endoplasmic reticulum] | several | - | - | -
r_1857: IPC transport | inositol-P-ceramide B (C26) [Golgi] <=> inositol-P-ceramide B (C26) [endoplasmic reticulum] | several | - | - | -
r_1858: IPC transport | inositol-P-ceramide B' (C26) [Golgi] <=> inositol-P-ceramide B' (C26) [endoplasmic reticulum] | several | - | - | -
r_1859: IPC transport | inositol-P-ceramide C (C26) [Golgi] <=> inositol-P-ceramide C (C26) [endoplasmic reticulum] | several | - | - | -
r_1860: IPC transport | inositol-P-ceramide D (C26) [Golgi] <=> inositol-P-ceramide D (C26) [endoplasmic reticulum] | several | - | - | -
r_1876: L-arabinitol transport | L-arabinitol [extracellular] <=> L-arabinitol [cytoplasm] | several | - | - | -
r_1877: L-arabinoase transport | L-arabinose [extracellular] <=> L-arabinose [cytoplasm] | several | - | - | -
r_1882: L-carnitine transport | (R)-carnitine [mitochondrion] => (R)-carnitine [cytoplasm] | several | - | - | -
r_1884: L-erythro-4-hydroxyglutamate transport | erythro-4-hydroxy-L-glutamic acid [cytoplasm] <=> erythro-4-hydroxy-L-glutamic acid [mitochondrion] | several | - | - | -
r_1885: L-erythro-4-hydroxyglutamate transport | erythro-4-hydroxy-L-glutamic acid [cytoplasm] <=> erythro-4-hydroxy-L-glutamic acid [peroxisome] | several | - | - | -
r_1887: L-glutamate 5-semialdehyde dehydratase | L-glutamic 5-semialdehyde <=> 1-pyrroline-5-carboxylate + H+ + H2O | cytoplasm | - | - | -
r_1895: L-homoserine transport | L-homoserine [extracellular] <=> L-homoserine [cytoplasm] | several | - | - | -
r_1898: L-isoleucine transport | L-isoleucine [mitochondrion] => L-isoleucine [cytoplasm] | several | - | - | -
r_1908: L-sorbitol transport | L-glucitol [extracellular] <=> L-glucitol [cytoplasm] | several | - | - | -
r_1910: L-sorbose transport | L-sorbose [extracellular] <=> L-sorbose [cytoplasm] | several | - | - | -
r_4221: D-Iditol:NAD+ 2-oxidoreductase | NAD + L-iditol <=> H+ + L-sorbose + NADH | cytoplasm | 1.1.1.14 | RHTO_01629 or RHTO_01970 | -
r_1920: M(IP)2C transport | inositol phosphomannosylinositol phosphoceramide A (C24) [Golgi] <=> inositol phosphomannosylinositol phosphoceramide A (C24) [endoplasmic reticulum] | several | - | - | -
r_1921: M(IP)2C transport | inositol phosphomannosylinositol phosphoceramide B (C24) [Golgi] <=> inositol phosphomannosylinositol phosphoceramide B (C24) [endoplasmic reticulum] | several | - | - | -
r_1922: M(IP)2C transport | inositol phosphomannosylinositol phosphoceramide B' (C24) [Golgi] <=> inositol phosphomannosylinositol phosphoceramide B' (C24) [endoplasmic reticulum] | several | - | - | -
r_1923: M(IP)2C transport | inositol phosphomannosylinositol phosphoceramide C (C24) [Golgi] <=> inositol phosphomannosylinositol phosphoceramide C (C24) [endoplasmic reticulum] | several | - | - | -
r_1924: M(IP)2C transport | inositol phosphomannosylinositol phosphoceramide D (C24) [Golgi] <=> inositol phosphomannosylinositol phosphoceramide D (C24) [endoplasmic reticulum] | several | - | - | -
r_1925: M(IP)2C transport | inositol phosphomannosylinositol phosphoceramide A (C26) [Golgi] <=> inositol phosphomannosylinositol phosphoceramide A (C26) [endoplasmic reticulum] | several | - | - | -
r_1926: M(IP)2C transport | inositol phosphomannosylinositol phosphoceramide B (C26) [Golgi] <=> inositol phosphomannosylinositol phosphoceramide B (C26) [endoplasmic reticulum] | several | - | - | -
r_1927: M(IP)2C transport | inositol phosphomannosylinositol phosphoceramide B' (C26) [Golgi] <=> inositol phosphomannosylinositol phosphoceramide B' (C26) [endoplasmic reticulum] | several | - | - | -
r_1928: M(IP)2C transport | inositol phosphomannosylinositol phosphoceramide C (C26) [Golgi] <=> inositol phosphomannosylinositol phosphoceramide C (C26) [endoplasmic reticulum] | several | - | - | -
r_1929: M(IP)2C transport | inositol phosphomannosylinositol phosphoceramide D (C26) [Golgi] <=> inositol phosphomannosylinositol phosphoceramide D (C26) [endoplasmic reticulum] | several | - | - | -
r_1932: mannan transport | mannan [cytoplasm] <=> mannan [endoplasmic reticulum] | several | - | - | -
r_1937: MIPC transport | mannosylinositol phosphorylceramide A (C24) [Golgi] <=> mannosylinositol phosphorylceramide A (C24) [endoplasmic reticulum] | several | - | - | -
r_1938: MIPC transport | mannosylinositol phosphorylceramide B (C24) [Golgi] <=> mannosylinositol phosphorylceramide B (C24) [endoplasmic reticulum] | several | - | - | -
r_1939: MIPC transport | mannosylinositol phosphorylceramide B' (C24) [Golgi] <=> mannosylinositol phosphorylceramide B' (C24) [endoplasmic reticulum] | several | - | - | -
r_1940: MIPC transport | mannosylinositol phosphorylceramide C (C24) [Golgi] <=> mannosylinositol phosphorylceramide C (C24) [endoplasmic reticulum] | several | - | - | -
r_1941: MIPC transport | mannosylinositol phosphorylceramide D (C24) [Golgi] <=> mannosylinositol phosphorylceramide D (C24) [endoplasmic reticulum] | several | - | - | -
r_1942: MIPC transport | mannosylinositol phosphorylceramide A (C26) [Golgi] <=> mannosylinositol phosphorylceramide A (C26) [endoplasmic reticulum] | several | - | - | -
r_1943: MIPC transport | mannosylinositol phosphorylceramide B (C26) [Golgi] <=> mannosylinositol phosphorylceramide B (C26) [endoplasmic reticulum] | several | - | - | -
r_1944: MIPC transport | mannosylinositol phosphorylceramide B' (C26) [Golgi] <=> mannosylinositol phosphorylceramide B' (C26) [endoplasmic reticulum] | several | - | - | -
r_1945: MIPC transport | mannosylinositol phosphorylceramide C (C26) [Golgi] <=> mannosylinositol phosphorylceramide C (C26) [endoplasmic reticulum] | several | - | - | -
r_1946: MIPC transport | mannosylinositol phosphorylceramide D (C26) [Golgi] <=> mannosylinositol phosphorylceramide D (C26) [endoplasmic reticulum] | several | - | - | -
r_1964: NADPH transport | NADPH [cytoplasm] <=> NADPH [endoplasmic reticulum] | several | - | - | -
r_1965: NH3 transport | ammonium [cytoplasm] <=> ammonium [mitochondrion] | several | - | - | -
r_1972: NMN transport | NMN [extracellular] => NMN [cytoplasm] | several | - | - | -
r_1970: NMN transport | NMN [cytoplasm] <=> NMN [nucleus] | several | - | - | -
r_1971: NMN transport | NMN [cytoplasm] <=> NMN [peroxisome] | several | - | - | -
r_1977: O2 transport | oxygen [cytoplasm] <=> oxygen [endoplasmic reticulum] | several | - | - | -
r_1978: O2 transport | oxygen [cytoplasm] <=> oxygen [mitochondrion] | several | - | - | -
r_1979: O2 transport | oxygen [extracellular] <=> oxygen [cytoplasm] | several | - | - | -
r_1980: O2 transport | oxygen [cytoplasm] <=> oxygen [peroxisome] | several | - | - | -
r_1990: oxidized glutathione uniport | glutathione disulfide [extracellular] => glutathione disulfide [cytoplasm] | several | - | - | -
r_1995: palmitoyl-CoA transport | palmitoyl-CoA [cytoplasm] <=> palmitoyl-CoA [endoplasmic reticulum] | several | - | - | -
r_1996: panthetheine 4'-phosphate transport | pantetheine 4'-phosphate [cytoplasm] <=> pantetheine 4'-phosphate [mitochondrion] | several | - | - | -
r_1998: PAP uniport | adenosine 3',5'-bismonophosphate [extracellular] <=> adenosine 3',5'-bismonophosphate [cytoplasm] | several | - | - | -
r_1642: adenosine 3',5'-bisphosphate transport | adenosine 3',5'-bismonophosphate [cytoplasm] <=> adenosine 3',5'-bismonophosphate [mitochondrion] | several | - | - | -
r_2002: phenylacetaldehyde transport | phenylacetaldehyde [cytoplasm] <=> phenylacetaldehyde [extracellular] | several | - | - | -
r_2003: phenylacetaldehyde transport | phenylacetaldehyde [cytoplasm] <=> phenylacetaldehyde [mitochondrion] | several | - | - | -
r_2008: phosphate transport | phosphate [cytoplasm] <=> phosphate [vacuole] | several | - | - | -
r_2022: protoporphyrinogen IX transport | protoporphyrinogen [cytoplasm] <=> protoporphyrinogen [mitochondrion] | several | - | - | -
r_2023: PRPP transport | PRPP [cytoplasm] <=> PRPP [mitochondrion] | several | - | - | -
r_2030: pyrimidine phosphatase | 5-amino-6-(5-phosphoribitylamino)uracil + H2O => 5-amino-6-(D-ribitylamino)uracil + phosphate | cytoplasm | - | - | -
r_2032: pyrophosphate transport | diphosphate [cytoplasm] <=> diphosphate [mitochondrion] | several | - | - | -
r_2036: quinolinate transport | quinolinate [cytoplasm] <=> quinolinate [mitochondrion] | several | - | - | -
r_2040: riboflavin transport | riboflavin [extracellular] => riboflavin [cytoplasm] | several | - | - | -
r_2039: riboflavin transport | riboflavin [cytoplasm] => riboflavin [mitochondrion] | several | - | - | -
r_2041: ribose transporter | D-ribose [extracellular] => D-ribose [cytoplasm] | several | - | - | -
r_2053: squalene transport | squalene [cytoplasm] <=> squalene [endoplasmic reticulum] | several | - | - | -
r_2054: squalene-2,3-epoxide transport | (S)-2,3-epoxysqualene [endoplasmic reticulum] <=> (S)-2,3-epoxysqualene [cytoplasm] | several | - | - | -
r_2079: trehalose transporter | H+ [cytoplasm] + trehalose [cytoplasm] <=> H+ [extracellular] + trehalose [extracellular] | several | - | RHTO_00228 or RHTO_06636 | -
r_2080: trehalose vacuolar transport | trehalose [cytoplasm] <=> trehalose [vacuole] | several | - | - | -
r_2084: tryptophol transport | tryptophol [cytoplasm] <=> tryptophol [extracellular] | several | - | - | -
r_2085: tryptophol transport | tryptophol [cytoplasm] <=> tryptophol [mitochondrion] | several | - | - | -
r_2094: water diffusion | H2O [cytoplasm] <=> H2O [endoplasmic reticulum] | several | - | - | -
r_2095: water diffusion | H2O [cytoplasm] <=> H2O [Golgi] | several | - | - | -
r_2096: water diffusion | H2O [cytoplasm] <=> H2O [mitochondrion] | several | - | - | -
r_2097: water diffusion | H2O [cytoplasm] <=> H2O [nucleus] | several | - | - | -
r_2098: water diffusion | H2O [cytoplasm] <=> H2O [peroxisome] | several | - | - | -
r_2099: water diffusion | H2O [cytoplasm] <=> H2O [vacuole] | several | - | - | -
r_2101: xanthine transport | 9H-xanthine [extracellular] <=> 9H-xanthine [cytoplasm] | several | - | - | -
r_1091: xanthine phosphoribosyltransferase | 9H-xanthine + PRPP => diphosphate + xanthosine-5-phosphate | cytoplasm | 2.4.2.- | RHTO_04846 | -
r_2105: xylitol transport | xylitol [extracellular] <=> xylitol [cytoplasm] | several | - | - | -
r_2125: coenzyme A: cytoplasm to LP | coenzyme A [cytoplasm] <=> coenzyme A [lipid particle] | several | - | - | -
r_2129: proton leak | H+ [cytoplasm] => H+ [mitochondrion] | several | - | - | -
r_2136: 14-demethyllanosterol transport | 14-demethyllanosterol [extracellular] <=> 14-demethyllanosterol [cytoplasm] | several | - | - | -
r_2139: ergosta-5,7,22,24(28)-tetraen-3beta-ol transport | ergosta-5,7,22,24(28)-tetraen-3beta-ol [extracellular] <=> ergosta-5,7,22,24(28)-tetraen-3beta-ol [cytoplasm] | several | - | - | -
r_1754: ergosta-5,6,22,24,(28)-tetraen-3beta-ol transport | ergosta-5,7,22,24(28)-tetraen-3beta-ol [cytoplasm] <=> ergosta-5,7,22,24(28)-tetraen-3beta-ol [endoplasmic reticulum] | several | - | - | -
r_2185: decanoate (n-C10:0) transport | decanoate [extracellular] <=> decanoate [cytoplasm] | several | - | - | -
r_1770: fatty acid transport | decanoate [cytoplasm] <=> decanoate [peroxisome] | several | - | - | -
r_2190: butyrate (n-C4:0) transport | butyrate [extracellular] <=> butyrate [cytoplasm] | several | - | - | -
r_2229: butyrate (n-C4:0) transport, cytoplasm-peroxisome | butyrate [cytoplasm] <=> butyrate [peroxisome] | several | - | - | -
r_2191: hexanoate (n-C6:0) transport | hexanoate [extracellular] <=> hexanoate [cytoplasm] | several | - | - | -
r_2230: hexanoate (n-C6:0) transport, cytoplasm-peroxisome | hexanoate [cytoplasm] <=> hexanoate [peroxisome] | several | - | - | -
r_2248: 2-enoyl-CoA hydratase (3-hydroxydecanoyl-CoA) | H2O + trans-dec-2-enoyl-CoA => (R)-3-hydroxydecanoyl-CoA | peroxisome | 1.1.1.n12, 4.2.1.119 | RHTO_03342 or RHTO_03348 or RHTO_06581 | -
r_2266: 3-hydroxyacyl-CoA dehydrogenase (3-oxodecanoyl-CoA) | (R)-3-hydroxydecanoyl-CoA + NAD => 3-oxodecanoyl-CoA + H+ + NADH | peroxisome | 1.1.1.n12, 4.2.1.119 | RHTO_03342 or RHTO_03348 or RHTO_06581 | -
r_2249: 2-enoyl-CoA hydratase (3-hydroxydodecanoyl-CoA) | H2O + trans-dodec-2-enoyl-CoA => (R)-3-hydroxylauroyl-CoA | peroxisome | 1.1.1.n12, 4.2.1.119 | RHTO_03342 or RHTO_03348 or RHTO_06581 | -
r_2267: 3-hydroxyacyl-CoA dehydrogenase (3-oxododecanoyl-CoA) | (R)-3-hydroxylauroyl-CoA + NAD => 3-oxolauroyl-CoA + H+ + NADH | peroxisome | 1.1.1.n12, 4.2.1.119 | RHTO_03342 or RHTO_03348 or RHTO_06581 | -
r_2250: 2-enoyl-CoA hydratase (3-hydroxytetradecanoyl-CoA) | H2O + trans-tetradec-2-enoyl-CoA => (S)-3-hydroxytetradecanoyl-CoA | peroxisome | 1.1.1.n12, 4.2.1.119 | RHTO_03342 or RHTO_03348 or RHTO_06581 | -
r_0057: 3-hydroxyacyl-CoA dehydrogenase (3-oxotetradecanoyl-CoA) | (S)-3-hydroxytetradecanoyl-CoA + NAD => 3-oxotetradecanoyl-CoA + H+ + NADH | peroxisome | 1.1.1.n12, 4.2.1.119 | RHTO_03342 or RHTO_03348 or RHTO_06581 | -
r_2251: 2-enoyl-CoA hydratase (3-hydroxyhexadecanoyl-CoA) | H2O + hexadec-2-enoyl-CoA => (S)-3-hydroxypalmitoyl-CoA | peroxisome | 1.1.1.n12, 4.2.1.119 | RHTO_03342 or RHTO_03348 or RHTO_06581 | -
r_2268: 3-hydroxyacyl-CoA dehydrogenase (3-oxohexadecanoyl-CoA) | (S)-3-hydroxypalmitoyl-CoA + NAD => 3-oxopalmitoyl-CoA + H+ + NADH | peroxisome | 1.1.1.n12, 4.2.1.119 | RHTO_03342 or RHTO_03348 or RHTO_06581 | -
r_2252: 2-enoyl-CoA hydratase (3-hydroxyoctadecanoyl-CoA) | H2O + trans-octadec-2-enoyl-CoA => 3-hydroxyoctadecanoyl-CoA | peroxisome | 1.1.1.n12, 4.2.1.119 | RHTO_03342 or RHTO_03348 or RHTO_06581 | -
r_2269: 3-hydroxyacyl-CoA dehydrogenase (3-oxooctadecanoyl-CoA) | 3-hydroxyoctadecanoyl-CoA + NAD => 3-oxooctadecanoyl-CoA + H+ + NADH | peroxisome | 1.1.1.n12, 4.2.1.119 | RHTO_03342 or RHTO_03348 or RHTO_06581 | -
r_2253: 2-enoyl-CoA hydratase (3-hydroxyhexacosanoyl-CoA) | H2O + trans-hexacos-2-enoyl-CoA => (S)-3-hydroxyhexacosanoyl-CoA | peroxisome | 1.1.1.n12, 4.2.1.119 | RHTO_03342 or RHTO_03348 or RHTO_06581 | -
r_2270: 3-hydroxyacyl-CoA dehydrogenase (3-oxohexacosanoyl-CoA) | (S)-3-hydroxyhexacosanoyl-CoA + NAD => 3-oxohexacosanoyl-CoA + H+ + NADH | peroxisome | 1.1.1.n12, 4.2.1.119 | RHTO_03342 or RHTO_03348 or RHTO_06581 | -
r_2254: 2-enoyl-CoA hydratase (3-hydroxybutanoyl-CoA) | H2O + but-2-enoyl-CoA => (R)-3-hydroxybutanoyl-CoA | peroxisome | 1.1.1.n12, 4.2.1.119 | RHTO_03342 or RHTO_03348 or RHTO_06581 | -
r_2271: 3-hydroxyacyl-CoA dehydrogenase (3-oxobutanoyl-CoA) | NAD + (R)-3-hydroxybutanoyl-CoA => H+ + NADH + acetoacetyl-CoA | peroxisome | 1.1.1.n12, 4.2.1.119 | RHTO_03342 or RHTO_03348 or RHTO_06581 | -
r_2255: 2-enoyl-CoA hydratase (3-hydroxyhexanoyl-CoA) | H2O + trans-hex-2-enoyl-CoA => (R)-3-hydroxyhexanoyl-CoA | peroxisome | 1.1.1.n12, 4.2.1.119 | RHTO_03342 or RHTO_03348 or RHTO_06581 | -
r_2272: 3-hydroxyacyl-CoA dehydrogenase (3-oxohexanoyl-CoA) | NAD + (R)-3-hydroxyhexanoyl-CoA => H+ + NADH + 3-oxohexanoyl-CoA | peroxisome | 1.1.1.n12, 4.2.1.119 | RHTO_03342 or RHTO_03348 or RHTO_06581 | -
r_2256: 2-enoyl-CoA hydratase (3-hydroxyoctanoyl-CoA) | H2O + trans-oct-2-enoyl-CoA => (R)-3-hydroxyoctanoyl-CoA | peroxisome | 1.1.1.n12, 4.2.1.119 | RHTO_03342 or RHTO_03348 or RHTO_06581 | -
r_2273: 3-hydroxyacyl-CoA dehydrogenase (3-oxooctanoyl-CoA) | NAD + (R)-3-hydroxyoctanoyl-CoA => H+ + NADH + 3-oxooctanoyl-CoA | peroxisome | 1.1.1.n12, 4.2.1.119 | RHTO_03342 or RHTO_03348 or RHTO_06581 | -
r_2257: 2-enoyl-CoA hydratase (3-hydroxyicosanoyl-CoA) | H2O + trans-icos-2-enoyl-CoA => (R)-3-hydroxyicosanoyl-CoA | peroxisome | 1.1.1.n12, 4.2.1.119 | RHTO_03342 or RHTO_03348 or RHTO_06581 | -
r_2274: 3-hydroxyacyl-CoA dehydrogenase (3-oxoicosanoyl-CoA) | NAD + (R)-3-hydroxyicosanoyl-CoA => H+ + NADH + 3-oxoicosanoyl-CoA | peroxisome | 1.1.1.n12, 4.2.1.119 | RHTO_03342 or RHTO_03348 or RHTO_06581 | -
r_2258: 2-enoyl-CoA hydratase (3-hydroxydocosanoyl-CoA) | H2O + trans-docos-2-enoyl-CoA => (R)-3-hydroxydocosanoyl-CoA | peroxisome | 1.1.1.n12, 4.2.1.119 | RHTO_03342 or RHTO_03348 or RHTO_06581 | -
r_2275: 3-hydroxyacyl-CoA dehydrogenase (3-oxodocosanoyl-CoA) | NAD + (R)-3-hydroxydocosanoyl-CoA => H+ + NADH + 3-oxodocosanoyl-CoA | peroxisome | 1.1.1.n12, 4.2.1.119 | RHTO_03342 or RHTO_03348 or RHTO_06581 | -
r_2259: 2-enoyl-CoA hydratase (3-hydroxytetracosanoyl-CoA) | H2O + trans-tetracos-2-enoyl-CoA => (R)-3-hydroxytetracosanoyl-CoA | peroxisome | 1.1.1.n12, 4.2.1.119 | RHTO_03342 or RHTO_03348 or RHTO_06581 | -
r_2276: 3-hydroxyacyl-CoA dehydrogenase (3-oxotetracosanoyl-CoA) | NAD + (R)-3-hydroxytetracosanoyl-CoA => H+ + NADH + 3-oxotetracosanoyl-CoA | peroxisome | 1.1.1.n12, 4.2.1.119 | RHTO_03342 or RHTO_03348 or RHTO_06581 | -
r_2260: 2-enoyl-CoA hydratase (3-hydroxy-cis-hexadec-9-enoyl-CoA) | H2O + trans-2,cis-9-hexadecadienoyl-CoA => (R)-3-hydroxy-cis-hexadec-9-enoyl-CoA | peroxisome | 1.1.1.n12, 4.2.1.119 | RHTO_03342 or RHTO_03348 or RHTO_06581 | -
r_2277: 3-hydroxyacyl-CoA dehydrogenase (3-oxo-cis-hexadec-9-enoyl-CoA) | NAD + (R)-3-hydroxy-cis-hexadec-9-enoyl-CoA => H+ + NADH + 3-oxo-cis-hexadec-9-enoyl-CoA | peroxisome | 1.1.1.n12, 4.2.1.119 | RHTO_03342 or RHTO_03348 or RHTO_06581 | -
r_2261: 2-enoyl-CoA hydratase (3-hydroxy-cis-tetradec-7-enoyl-CoA) | H2O + trans-2,cis-7-tetradecadienoyl-CoA => (R)-3-hydroxy-cis-tetradec-7-enoyl-CoA | peroxisome | 1.1.1.n12, 4.2.1.119 | RHTO_03342 or RHTO_03348 or RHTO_06581 | -
r_2278: 3-hydroxyacyl-CoA dehydrogenase (3-oxo-cis-tetradec-7-enoyl-CoA) | NAD + (R)-3-hydroxy-cis-tetradec-7-enoyl-CoA => H+ + NADH + 3-oxo-cis-tetradec-7-enoyl-CoA | peroxisome | 1.1.1.n12, 4.2.1.119 | RHTO_03342 or RHTO_03348 or RHTO_06581 | -
r_2262: 2-enoyl-CoA hydratase (3-hydroxy-cis-dodec-5-enoyl-CoA) | H2O + trans-2,cis-5-dodecadienoyl-CoA => (R)-3-hydroxy-cis-dodec-5-enoyl-CoA | peroxisome | 1.1.1.n12, 4.2.1.119 | RHTO_03342 or RHTO_03348 or RHTO_06581 | -
r_2279: 3-hydroxyacyl-CoA dehydrogenase (3-oxo-cis-dodec-5-enoyl-CoA) | NAD + (R)-3-hydroxy-cis-dodec-5-enoyl-CoA => H+ + NADH + 3-oxo-cis-dodec-5-enoyl-CoA | peroxisome | 1.1.1.n12, 4.2.1.119 | RHTO_03342 or RHTO_03348 or RHTO_06581 | -
r_2263: 2-enoyl-CoA hydratase (3-hydroxy-cis-octadec-9-enoyl-CoA) | H2O + trans-2,cis-9-octadecadienoyl-CoA => (R)-3-hydroxy-cis-octadec-9-enoyl-CoA | peroxisome | 1.1.1.n12, 4.2.1.119 | RHTO_03342 or RHTO_03348 or RHTO_06581 | -
r_2280: 3-hydroxyacyl-CoA dehydrogenase (3-oxo-cis-octadec-9-enoyl-CoA) | NAD + (R)-3-hydroxy-cis-octadec-9-enoyl-CoA => H+ + NADH + 3-oxo-cis-octadec-9-enoyl-CoA | peroxisome | 1.1.1.n12, 4.2.1.119 | RHTO_03342 or RHTO_03348 or RHTO_06581 | -
r_2264: 2-enoyl-CoA hydratase (3-hydroxy-cis-hexadec-7-enoyl-CoA) | H2O + trans-2,cis-7-hexadecadienoyl-CoA => (R)-3-hydroxy-cis-hexadec-7-enoyl-CoA | peroxisome | 1.1.1.n12, 4.2.1.119 | RHTO_03342 or RHTO_03348 or RHTO_06581 | -
r_2281: 3-hydroxyacyl-CoA dehydrogenase (3-oxo-cis-hexadec-7-enoyl-CoA) | NAD + (R)-3-hydroxy-cis-hexadec-7-enoyl-CoA => H+ + NADH + 3-oxo-cis-hexadec-7-enoyl-CoA | peroxisome | 1.1.1.n12, 4.2.1.119 | RHTO_03342 or RHTO_03348 or RHTO_06581 | -
r_2265: 2-enoyl-CoA hydratase (3-hydroxy-cis-tetradec-5-enoyl-CoA) | H2O + trans-2,cis-5-tetradecadienoyl-CoA => (R)-3-hydroxy-cis-tetradec-5-enoyl-CoA | peroxisome | 1.1.1.n12, 4.2.1.119 | RHTO_03342 or RHTO_03348 or RHTO_06581 | -
r_2282: 3-hydroxyacyl-CoA dehydrogenase (3-oxo-cis-tetradec-5-enoyl-CoA) | NAD + (R)-3-hydroxy-cis-tetradec-5-enoyl-CoA => H+ + NADH + 3-oxo-cis-tetradec-5-enoyl-CoA | peroxisome | 1.1.1.n12, 4.2.1.119 | RHTO_03342 or RHTO_03348 or RHTO_06581 | -
r_3514: malonyl-CoA transport, cytoplasm-ER membrane | malonyl-CoA [cytoplasm] <=> malonyl-CoA [endoplasmic reticulum membrane] | several | - | - | -
r_3515: lauroyl-CoA transport, cytoplasm-ER membrane | lauroyl-CoA [cytoplasm] <=> lauroyl-CoA [endoplasmic reticulum membrane] | several | - | - | -
r_3516: myristoyl-CoA transport, cytoplasm-ER membrane | myristoyl-CoA [cytoplasm] <=> myristoyl-CoA [endoplasmic reticulum membrane] | several | - | - | -
r_3518: palmitoleoyl-CoA transport, cytoplasm-ER membrane | palmitoleoyl-CoA(4-) [cytoplasm] <=> palmitoleoyl-CoA(4-) [endoplasmic reticulum membrane] | several | - | - | -
r_3525: H+ transport, cytoplasm-ER membrane | H+ [cytoplasm] <=> H+ [endoplasmic reticulum membrane] | several | - | - | -
r_3526: H2O transport, cytoplasm-ER membrane | H2O [cytoplasm] <=> H2O [endoplasmic reticulum membrane] | several | - | - | -
r_3527: CO2 transport, cytoplasm-ER membrane | carbon dioxide [cytoplasm] <=> carbon dioxide [endoplasmic reticulum membrane] | several | - | - | -
r_3528: coenzyme A transport, cytoplasm-ER membrane | coenzyme A [cytoplasm] <=> coenzyme A [endoplasmic reticulum membrane] | several | - | - | -